KBase model GCF_000008165.1: Butanoate metabolism
Organism: Bacillus anthracis str. Sterne
4 reactions and 12 genes.
The model file names no subsystems; reactions are grouped by the subsystem or pathway that their identifiers have in BiGG, VMH, KEGG or MetaCyc, so a group may be only a fragment of its pathway.

1. (R,R)-Butane-2,3-diol:NAD+ oxidoreductase, EC 1.1.1.4
   NAD + BDOH <=> NADH + H+ + ACTN  (cytosol)
   Genes: BAS0641
   KEGG R02946

2. Butanoyl-CoA:acetate CoA-transferase, EC 2.8.3.8
   Acetate + Butyryl-CoA <=> Acetyl-CoA + Butyrate  (cytosol)
   Genes: BAS2140 and BAS2141
   KEGG R01179

3. ATP:butanoate 1-phosphotransferase, EC 2.7.2.7
   ATP + Butyrate <=> ADP + Butanoylphosphate  (cytosol)
   Genes: BAS4069
   KEGG R01688

4. Acetoacetate:CoA ligase (AMP-forming), EC 6.2.1.16
   ATP + CoA + Acetoacetate => PPi + AMP + H+ + Acetoacetyl-CoA  (cytosol)
   Genes: BAS4422 and BAS3419 and BAS2376 and BAS0832 and BAS1789 and BAS2540 and BAS1019 and BAS3220
   KEGG R01357